Respiration in Helicobacter pylori OK113
Subsystem of AGORA2 Helicobacter pylori OK113, a genome-scale metabolic model of Helicobacter pylori OK113, version 2.01. It holds 6 reactions and 6 genes.
Reactions are grouped by the subsystem they have in other AGORA2 strains.

- ADP [cytoplasm] + 4 H+ [periplasm] + phosphate [cytoplasm] -> ATP [cytoplasm] + H2O [cytoplasm] + 3 H+ [cytoplasm]. ATP synthase (four protons for one ATP), periplasmatic, no gene assigned.
- 2 Ferrocytochrome C + 2 H+ + 0.5 O2 -> 2 Ferricytochrome c + H2O in the cytoplasm. cytochrome-c oxidase (2 protons) (EC 1.9.3.1), encoded by HPOK113_RS00830 or HPOK113_RS00825 or HPOK113_RS00820 or HPOK113_RS00815. MetaNetX MNXR68605.
- 4 H+ [cytoplasm] + Menaquinol 8 [cytoplasm] + 0.5 O2 [cytoplasm] -> H2O [cytoplasm] + 4 H+ [periplasm] + Menaquinone 8 [cytoplasm]. Cytochrome oxidase, proton pump (Menaquinol), periplasmatic, no gene assigned.
- 2 Fe2+ + H+ + NAD+ <-> 2 Fe3+ + NADH in the cytoplasm. Fe2 NAD oxidoreductase, encoded by HPOK113_RS01315. MetaNetX MNXR7459.
- H+ + NADH + Riboflavin -> NAD+ + Reduced riboflavin in the cytoplasm. flavin reductase (NAD) (EC 1.5.1.36, 1.5.1.41), encoded by HPOK113_RS03050. MetaNetX MNXR82867.
- 4.5 H+ [cytoplasm] + NADH [cytoplasm] + Ubiquinone-8 [cytoplasm] -> 3.5 H+ [periplasm] + NAD+ [cytoplasm] + Ubiquinol-8 [cytoplasm]. NADH dehydrogenase (ubiquinone-8 & 3.5 protons), periplasmatic, no gene assigned.

Genes: HPOK113_RS00830, HPOK113_RS00825, HPOK113_RS00820, HPOK113_RS00815, HPOK113_RS01315, HPOK113_RS03050